One subsystem of Rhodosporidium toruloides-GEM_v1.3.0 (SysBioChalmers/MESBcourse), a genome-scale metabolic model of Rhodotorula toruloides NP11: 4 reactions and 4 genes.

- H2O + L-glutamate + NAD → 2-oxoglutarate + ammonium + H+ + NADH in the cytoplasm. glutamate dehydrogenase (NAD) (EC 1.4.1.2), encoded by RHTO_07718. Included by getModelFromHomology
- 2-oxoglutarate + ammonium + H+ + NADPH → H2O + L-glutamate + NADP(+) in the cytoplasm. glutamate dehydrogenase (NADP) (EC 1.4.1.4), encoded by RHTO_04650. Included by getModelFromHomology
- ammonium + ATP + L-glutamate → ADP + H+ + L-glutamine + phosphate in the cytoplasm. glutamine synthetase (EC 6.3.1.2), encoded by RHTO_00673. Included by getModelFromHomology
- 2-oxoglutarate + H+ + L-glutamine + NADH → 2 L-glutamate + NAD in the cytoplasm. glutamate synthase (NADH2) (EC 1.4.1.14), encoded by RHTO_00025. Included by getModelFromHomology

Genes: RHTO_07718, RHTO_04650, RHTO_00025, RHTO_00673

Subsystem: Nitrogen metabolism